# Biosynthesis of cofactors - Levilactobacillus zymae
KEGG pathway lzy01240
Organism: Levilactobacillus zymae (Prokaryotes > Bacteria > Bacilli > Levilactobacillus)
Genes are placed on KEGG's reference pathway by orthology. The organism may not use every step.
Class: Pathway map

## Coenzyme A biosynthesis, pantothenate => CoA (module M00120, complete in this genome)
1. Pantothenate => D-4'-Phosphopantothenate. ATP + Pantothenate <=> ADP + D-4'-Phosphopantothenate (R03018, EC 2.7.1.33). Catalysed by type I pantothenate kinase: LZ3411_1756, LZ3411_1856.
2. D-4'-Phosphopantothenate => (R)-4'-Phosphopantothenoyl-L-cysteine. CTP + D-4'-Phosphopantothenate + L-Cysteine <=> CMP + Diphosphate + (R)-4'-Phosphopantothenoyl-L-cysteine (R04231, EC 6.3.2.5). Catalysed by phosphopantothenoylcysteine decarboxylase / phosphopantothenate---cysteine ligase: LZ3411_1407.
3. (R)-4'-Phosphopantothenoyl-L-cysteine => Pantetheine 4'-phosphate. (R)-4'-Phosphopantothenoyl-L-cysteine <=> Pantetheine 4'-phosphate + CO2 (R03269, EC 4.1.1.36). Catalysed by phosphopantothenoylcysteine decarboxylase / phosphopantothenate---cysteine ligase: LZ3411_1407.
4. Pantetheine 4'-phosphate => Dephospho-CoA. ATP + Pantetheine 4'-phosphate <=> Diphosphate + Dephospho-CoA (R03035, EC 2.7.7.3). Catalysed by pantetheine-phosphate adenylyltransferase: LZ3411_1017.
5. Dephospho-CoA => CoA. ATP + Dephospho-CoA <=> ADP + CoA (R00130, EC 2.7.1.24). Catalysed by dephospho-CoA kinase: LZ3411_1477.

## Molybdenum cofactor biosynthesis, GTP => molybdenum cofactor (module M00880, complete in this genome)
1. GTP => (8S)-3',8-Cyclo-7,8-dihydroguanosine 5'-triphosphate. GTP + S-Adenosyl-L-methionine + Reduced acceptor <=> (8S)-3',8-Cyclo-7,8-dihydroguanosine 5'-triphosphate + 5'-Deoxyadenosine + L-Methionine + Acceptor (R09394, EC 4.1.99.22). Catalysed by GTP 3',8-cyclase: LZ3411_2250.
2. (8S)-3',8-Cyclo-7,8-dihydroguanosine 5'-triphosphate => Precursor Z. (8S)-3',8-Cyclo-7,8-dihydroguanosine 5'-triphosphate + H2O <=> Precursor Z + Diphosphate (R11372, EC 4.6.1.17). Catalysed by cyclic pyranopterin monophosphate synthase: LZ3411_1233, LZ3411_2282.
3. Precursor Z => Molybdopterin. Precursor Z + 2 Thiocarboxy-[sulfur-carrier protein] <=> Molybdopterin + 2 Sulfur-carrier protein (R09395, EC 2.8.1.12). Catalysed by molybdopterin synthase catalytic subunit: LZ3411_2252.
4. Molybdopterin => Adenylated molybdopterin. ATP + Molybdopterin <=> Diphosphate + Adenylated molybdopterin (R09726, EC 2.7.7.75). Catalysed by molybdopterin adenylyltransferase: LZ3411_1235, LZ3411_2280.
5. Adenylated molybdopterin => Molybdoenzyme molybdenum cofactor. Adenylated molybdopterin + Molybdate <=> Molybdoenzyme molybdenum cofactor + AMP + H2O (R09735, EC 2.10.1.1). Catalysed by molybdopterin molybdotransferase: LZ3411_1234, LZ3411_2281.

## C1-unit interconversion, prokaryotes (module M00140, complete in this genome)
1. Tetrahydrofolate => 5,10-Methylenetetrahydrofolate. 5,10-Methylenetetrahydrofolate + Glycine + H2O <=> Tetrahydrofolate + L-Serine (R00945, EC 2.1.2.1). Catalysed by glycine hydroxymethyltransferase: LZ3411_1638.
2. 5,10-Methylenetetrahydrofolate <=> 5,10-Methenyltetrahydrofolate. 5,10-Methylenetetrahydrofolate + NADP+ <=> 5,10-Methenyltetrahydrofolate + NADPH (R01220, EC 1.5.1.5). Catalysed by methylenetetrahydrofolate dehydrogenase (NADP+) / methenyltetrahydrofolate cyclohydrolase: LZ3411_1418.
3. 5,10-Methenyltetrahydrofolate <=> 10-Formyltetrahydrofolate. 5,10-Methenyltetrahydrofolate + H2O <=> 10-Formyltetrahydrofolate + H+ (R01655, EC 3.5.4.9). Catalysed by methylenetetrahydrofolate dehydrogenase (NADP+) / methenyltetrahydrofolate cyclohydrolase: LZ3411_1418.
4. 10-Formyltetrahydrofolate => Tetrahydrofolate. Tetrahydrofolate + Formate + ATP <=> ADP + Orthophosphate + 10-Formyltetrahydrofolate (R00943, EC 6.3.4.3). Catalysed by formate--tetrahydrofolate ligase: LZ3411_1309.

## De novo pyrimidine biosynthesis, glutamine (+ PRPP) => UMP (module M00051, partly present)
1. L-Glutamine => Carbamoyl phosphate. 2 ATP + L-Glutamine + HCO3- + H2O <=> 2 ADP + Orthophosphate + L-Glutamate + Carbamoyl phosphate (R00575, EC 6.3.5.5). Catalysed by carbamoyl-phosphate synthase large subunit: LZ3411_0520, LZ3411_1298; carbamoyl-phosphate synthase small subunit: LZ3411_0519, LZ3411_1299.
2. Carbamoyl phosphate => N-Carbamoyl-L-aspartate. Carbamoyl phosphate + L-Aspartate <=> Orthophosphate + N-Carbamoyl-L-aspartate (R01397, EC 2.1.3.2). Catalysed by aspartate carbamoyltransferase catalytic subunit: LZ3411_0517.
3. N-Carbamoyl-L-aspartate => (S)-Dihydroorotate. (S)-Dihydroorotate + H2O <=> N-Carbamoyl-L-aspartate (R01993, EC 3.5.2.3). Catalysed by dihydroorotase: LZ3411_0518.
4. (S)-Dihydroorotate => Orotate. (S)-Dihydroorotate + NAD+ <=> Orotate + H+ + NADH (R01869, EC 1.3.1.14). Catalysed by dihydroorotate dehydrogenase (NAD+) catalytic subunit: LZ3411_0521.
5. Orotate + 5-Phospho-alpha-D-ribose 1-diphosphate => Orotidine 5'-phosphate. Orotidine 5'-phosphate + Diphosphate <=> Orotate + 5-Phospho-alpha-D-ribose 1-diphosphate (R01870, EC 2.4.2.10). Catalysed by orotate phosphoribosyltransferase: LZ3411_0147.
6. Orotidine 5'-phosphate => UMP. Orotidine 5'-phosphate <=> UMP + CO2 (R00965, EC 4.1.1.23). Catalysed by orotidine-5'-phosphate decarboxylase: LZ3411_0146.

## Adenine ribonucleotide biosynthesis, IMP => ADP,ATP (module M00049, partly present)
1. IMP => N6-(1,2-Dicarboxyethyl)-AMP. GTP + IMP + L-Aspartate <=> GDP + Orthophosphate + N6-(1,2-Dicarboxyethyl)-AMP (R01135, EC 6.3.4.4). Catalysed by adenylosuccinate synthase: LZ3411_2137.
2. N6-(1,2-Dicarboxyethyl)-AMP => AMP. N6-(1,2-Dicarboxyethyl)-AMP <=> Fumarate + AMP (R01083, EC 4.3.2.2). Catalysed by adenylosuccinate lyase: LZ3411_2136.
3. AMP => ADP. ATP + AMP <=> 2 ADP (R00127, EC 2.7.4.3). Catalysed by adenylate kinase: LZ3411_1676.
4. ADP => ATP. Reaction R00331. No gene is listed for this step.

## Pyrimidine ribonucleotide biosynthesis, UMP => UDP/UTP,CDP/CTP (module M00052, partly present)
1. UMP <=> UDP. ATP + UMP <=> ADP + UDP (R00158, EC 2.7.4.22). Catalysed by uridylate kinase: LZ3411_1074.
2. UDP <=> UTP. Reaction R00156. No gene is listed for this step.
3. UTP => CTP. ATP + UTP + Ammonia <=> ADP + Orthophosphate + CTP (R00571, EC 6.3.4.2). Catalysed by CTP synthase: LZ3411_0504. Alternatively: ATP + UTP + L-Glutamine + H2O <=> ADP + Orthophosphate + CTP + L-Glutamate (R00573, EC 6.3.4.2). Catalysed by CTP synthase: LZ3411_0504.
4. CTP <=> CDP. Reaction R00570. No gene is listed for this step.

## NAD biosynthesis, aspartate => quinolinate => NAD (module M00115, partly present)
1. L-Aspartate => Iminoaspartate. Reaction R00481 or R07410 or R07407. No gene is listed for this step.
2. Iminoaspartate => Quinolinate. Reaction R04292. No gene is listed for this step.
3. Quinolinate => Nicotinate D-ribonucleotide. Nicotinate D-ribonucleotide + Diphosphate + CO2 <=> Quinolinate + 5-Phospho-alpha-D-ribose 1-diphosphate (R03348, EC 2.4.2.19). Catalysed by nicotinate-nucleotide pyrophosphorylase (carboxylating): LZ3411_2241.
4. Nicotinate D-ribonucleotide => Deamino-NAD+. ATP + Nicotinate D-ribonucleotide <=> Diphosphate + Deamino-NAD+ (R03005, EC 2.7.7.18). Catalysed by nicotinate-nucleotide adenylyltransferase: LZ3411_1466.
5. Deamino-NAD+ => NAD+. ATP + Deamino-NAD+ + Ammonia <=> AMP + Diphosphate + NAD+ (R00189, EC 6.3.1.5). Catalysed by NAD+ synthase: LZ3411_0575.

## Further reactions
  L-Glutamate => L-Glutamyl-tRNA(Glu). tRNA(Glu) + L-Glutamate + ATP <=> L-Glutamyl-tRNA(Glu) + Diphosphate + AMP (R05578, EC 6.1.1.24). Catalysed by nondiscriminating glutamyl-tRNA synthetase: LZ3411_0604.
  2,5-Diamino-6-(5-phospho-D-ribosylamino)pyrimidin-4(3H)-one => 5-Amino-6-(5'-phosphoribosylamino)uracil. 2,5-Diamino-6-(5-phospho-D-ribosylamino)pyrimidin-4(3H)-one + H2O <=> 5-Amino-6-(5'-phosphoribosylamino)uracil + Ammonia (R03459, EC 3.5.4.26). Catalysed by diaminohydroxyphosphoribosylaminopyrimidine deaminase / 5-amino-6-(5-phosphoribosylamino)uracil reductase: LZ3411_0129.
  5-Amino-6-(5'-phosphoribosylamino)uracil => 5-Amino-6-(5'-phospho-D-ribitylamino)uracil. 5-Amino-6-(5'-phospho-D-ribitylamino)uracil + NADP+ <=> 5-Amino-6-(5'-phosphoribosylamino)uracil + NADPH + H+ (R03458, EC 1.1.1.193). Catalysed by diaminohydroxyphosphoribosylaminopyrimidine deaminase / 5-amino-6-(5-phosphoribosylamino)uracil reductase: LZ3411_0129.
  5-Amino-6-(5'-phospho-D-ribitylamino)uracil => 5-Amino-6-(1-D-ribitylamino)uracil. 5-Amino-6-(5'-phospho-D-ribitylamino)uracil + H2O <=> 5-Amino-6-(1-D-ribitylamino)uracil + Orthophosphate (R07280, EC 3.1.3.104). Catalysed by 5-amino-6-(5-phospho-D-ribitylamino)uracil phosphatase: LZ3411_1359.
  5-Amino-6-(1-D-ribitylamino)uracil + L-3,4-Dihydroxybutan-2-one 4-phosphate => 6,7-Dimethyl-8-(D-ribityl)lumazine. 5-Amino-6-(1-D-ribitylamino)uracil + L-3,4-Dihydroxybutan-2-one 4-phosphate <=> 6,7-Dimethyl-8-(D-ribityl)lumazine + 2 H2O + Orthophosphate (R04457, EC 2.5.1.78). Catalysed by 6,7-dimethyl-8-ribityllumazine synthase: LZ3411_0132.
  6,7-Dimethyl-8-(D-ribityl)lumazine => Riboflavin. 2 6,7-Dimethyl-8-(D-ribityl)lumazine <=> Riboflavin + 5-Amino-6-(1-D-ribitylamino)uracil (R00066, EC 2.5.1.9). Catalysed by riboflavin synthase: LZ3411_0130.
  Riboflavin => FMN. ATP + Riboflavin <=> ADP + FMN (R00549, EC 2.7.1.26). Catalysed by riboflavin kinase / FMN adenylyltransferase: LZ3411_1090, LZ3411_2420.
  FMN => FAD. ATP + FMN <=> Diphosphate + FAD (R00161, EC 2.7.7.2). Catalysed by riboflavin kinase / FMN adenylyltransferase: LZ3411_1090, LZ3411_2420.
  Adenylyl-[sulfur-carrier protein] => Thiocarboxy-[sulfur-carrier protein]. [Enzyme]-S-sulfanylcysteine + Adenylyl-[sulfur-carrier protein] + Reduced acceptor <=> AMP + Thiocarboxy-[sulfur-carrier protein] + [Enzyme]-cysteine + Acceptor (R07461, EC 2.8.1.4). Catalysed by tRNA uracil 4-sulfurtransferase: LZ3411_1604.
  4-Amino-2-methyl-5-(phosphooxymethyl)pyrimidine => 4-Amino-5-hydroxymethyl-2-methylpyrimidine diphosphate. ATP + 4-Amino-2-methyl-5-(phosphooxymethyl)pyrimidine <=> ADP + 4-Amino-5-hydroxymethyl-2-methylpyrimidine diphosphate (R04509, EC 2.7.4.7). Catalysed by hydroxymethylpyrimidine/phosphomethylpyrimidine kinase: LZ3411_1947, LZ3411_2110.
  4-Amino-5-hydroxymethyl-2-methylpyrimidine diphosphate + 2-(2-Carboxy-4-methylthiazol-5-yl)ethyl phosphate => Thiamin monophosphate. 4-Amino-5-hydroxymethyl-2-methylpyrimidine diphosphate + 2-(2-Carboxy-4-methylthiazol-5-yl)ethyl phosphate <=> Thiamin monophosphate + Diphosphate + CO2 (R10712, EC 2.5.1.3). Catalysed by thiamine-phosphate pyrophosphorylase: LZ3411_2109.
  1,4-Dihydroxy-2-naphthoate + all-trans-Polyprenyl diphosphate => Demethylmenaquinol. all-trans-Polyprenyl diphosphate + 1,4-Dihydroxy-2-naphthoate <=> Demethylmenaquinol + Diphosphate + CO2 (R10757, EC 2.5.1.74). Catalysed by 1,4-dihydroxy-2-naphthoate polyprenyltransferase: LZ3411_0786.
  Demethylmenaquinol => Menaquinol. Demethylmenaquinol + S-Adenosyl-L-methionine <=> Menaquinol + S-Adenosyl-L-homocysteine (R09736, EC 2.1.1.163). Catalysed by demethylmenaquinone methyltransferase / 2-methoxy-6-polyprenyl-1,4-benzoquinol methylase: LZ3411_1934.
  2-Methoxy-6-all-trans-polyprenyl-1,4-benzoquinol => 5-Methoxy-2-methyl-3-(all-trans-polyprenyl)benzene-1,4-diol. S-Adenosyl-L-methionine + 2-Methoxy-6-all-trans-polyprenyl-1,4-benzoquinol <=> S-Adenosyl-L-homocysteine + 5-Methoxy-2-methyl-3-(all-trans-polyprenyl)benzene-1,4-diol (R09737, EC 2.1.1.201). Catalysed by demethylmenaquinone methyltransferase / 2-methoxy-6-polyprenyl-1,4-benzoquinol methylase: LZ3411_1934.
  Dihydropteroate => Dihydrofolate. ATP + Dihydropteroate + L-Glutamate <=> ADP + Orthophosphate + Dihydrofolate (R02237, EC 6.3.2.12, 6.3.2.17). Catalysed by dihydrofolate synthase / folylpolyglutamate synthase: LZ3411_1599.
  Dihydrofolate <=> Tetrahydrofolate. Tetrahydrofolate + NAD+ <=> Dihydrofolate + NADH + H+ (R00936, EC 1.5.1.3). Catalysed by dihydrofolate reductase: LZ3411_1177.
  Dihydrofolate <=> Tetrahydrofolate. Tetrahydrofolate + NADP+ <=> Dihydrofolate + NADPH + H+ (R00939, EC 1.5.1.3). Catalysed by dihydrofolate reductase: LZ3411_1177.
  D-Glucose 1-phosphate => UDP-glucose. UTP + D-Glucose 1-phosphate <=> Diphosphate + UDP-glucose (R00289, EC 2.7.7.9). Catalysed by UTP--glucose-1-phosphate uridylyltransferase: LZ3411_0692.
  beta-D-Glucuronoside => D-Glucuronate. H2O + beta-D-Glucuronoside <=> D-Glucuronate + Alcohol (R01478, EC 3.2.1.31). Catalysed by beta-glucuronidase: LZ3411_0629.
  2-Dehydropantoate => (R)-Pantoate. (R)-Pantoate + NADP+ <=> 2-Dehydropantoate + NADPH + H+ (R02472, EC 1.1.1.169). Catalysed by 2-dehydropantoate 2-reductase: LZ3411_2198.
  Thiamine => Thiamin diphosphate. ATP + Thiamine <=> AMP + Thiamin diphosphate (R00619, EC 2.7.6.2). Catalysed by thiamine pyrophosphokinase: LZ3411_1399.
  Dihydrolipoylprotein => Enzyme N6-(dihydrolipoyl)lysine. Dihydrolipoylprotein + Lipoyl-carrier protein E2 <=> Glycine cleavage system H + Enzyme N6-(dihydrolipoyl)lysine (R12432, EC 2.3.1.204). Catalysed by lipoyl-[GcvH]:protein N-lipoyltransferase: LZ3411_0501.
  L-Glutamate => gamma-L-Glutamyl-L-cysteine. ATP + L-Glutamate + L-Cysteine <=> ADP + Orthophosphate + gamma-L-Glutamyl-L-cysteine (R00894, EC 6.3.2.2). Catalysed by glutamate---cysteine ligase: LZ3411_0814.
  Phylloquinone => Phylloquinol. Phylloquinone + NADH + H+ <=> Phylloquinol + NAD+ (R03816, EC 1.6.5.2). Catalysed by NAD(P)H dehydrogenase (quinone): LZ3411_1251.
  4-Methyl-5-(2-phosphooxyethyl)thiazole + 4-Amino-5-hydroxymethyl-2-methylpyrimidine diphosphate => Thiamin monophosphate. 4-Amino-5-hydroxymethyl-2-methylpyrimidine diphosphate + 4-Methyl-5-(2-phosphooxyethyl)thiazole <=> Diphosphate + Thiamin monophosphate (R03223, EC 2.5.1.3). Catalysed by thiamine-phosphate pyrophosphorylase: LZ3411_2109.
  Menaquinone => Menaquinol. Menaquinone + H+ + NADH <=> Menaquinol + NAD+ (R02964, EC 1.6.5.2). Catalysed by NAD(P)H dehydrogenase (quinone): LZ3411_1251.
  NAD+ => NADP+. ATP + NAD+ <=> ADP + NADP+ (R00104, EC 2.7.1.23). Catalysed by NAD+ kinase: LZ3411_0935.
  Dihydrofolate <=> Folate. Dihydrofolate + NAD+ <=> Folate + NADH + H+ (R02235, EC 1.5.1.3). Catalysed by dihydrofolate reductase: LZ3411_1177.
  Folate => Tetrahydrofolate. Tetrahydrofolate + 2 NAD+ <=> Folate + 2 NADH + 2 H+ (R00937, EC 1.5.1.3). Catalysed by dihydrofolate reductase: LZ3411_1177.
  Tetrahydrofolate <=> THF-L-glutamate. ATP + Tetrahydrofolate + L-Glutamate <=> ADP + Orthophosphate + THF-L-glutamate (R00942, EC 6.3.2.17). Catalysed by dihydrofolate synthase / folylpolyglutamate synthase: LZ3411_1599.
  Folate => Tetrahydrofolate. Tetrahydrofolate + 2 NADP+ <=> Folate + 2 NADPH + 2 H+ (R00940, EC 1.5.1.3). Catalysed by dihydrofolate reductase: LZ3411_1177.
  Dihydrofolate <=> Folate. Dihydrofolate + NADP+ <=> Folate + NADPH + H+ (R02236, EC 1.5.1.3). Catalysed by dihydrofolate reductase: LZ3411_1177.
  Thiamine => 5-(2-Hydroxyethyl)-4-methylthiazole + 4-Amino-5-hydroxymethyl-2-methylpyrimidine. Thiamine + H2O <=> 4-Amino-5-hydroxymethyl-2-methylpyrimidine + 5-(2-Hydroxyethyl)-4-methylthiazole + H+ (R02133, EC 3.5.99.2). Catalysed by thiaminase (transcriptional activator TenA): LZ3411_1838.
  4-Amino-5-hydroxymethyl-2-methylpyrimidine => 4-Amino-2-methyl-5-(phosphooxymethyl)pyrimidine. ATP + 4-Amino-5-hydroxymethyl-2-methylpyrimidine <=> ADP + 4-Amino-2-methyl-5-(phosphooxymethyl)pyrimidine (R03471, EC 2.7.1.49). Catalysed by hydroxymethylpyrimidine/phosphomethylpyrimidine kinase: LZ3411_1947, LZ3411_2110.
  5-(2-Hydroxyethyl)-4-methylthiazole => 4-Methyl-5-(2-phosphooxyethyl)thiazole. ATP + 5-(2-Hydroxyethyl)-4-methylthiazole <=> ADP + 4-Methyl-5-(2-phosphooxyethyl)thiazole (R04448, EC 2.7.1.50). Catalysed by hydroxyethylthiazole kinase: LZ3411_2111.
  Enzyme N6-(dihydrolipoyl)lysine <=> Enzyme N6-(lipoyl)lysine. Enzyme N6-(dihydrolipoyl)lysine + NAD+ <=> Enzyme N6-(lipoyl)lysine + NADH + H+ (R07618, EC 1.8.1.4). Catalysed by dihydrolipoyl dehydrogenase: LZ3411_1009.
  Pyridoxal <=> Pyridoxal phosphate. ATP + Pyridoxal <=> ADP + Pyridoxal phosphate (R00174, EC 2.7.1.35). Catalysed by pyridoxine kinase: LZ3411_0094.
  L-Methionine => S-Adenosyl-L-methionine. Orthophosphate + Diphosphate + S-Adenosyl-L-methionine <=> ATP + L-Methionine + H2O (R00177, EC 2.5.1.6). Catalysed by S-adenosylmethionine synthetase: LZ3411_0880.
  Nicotinate => Nicotinate D-ribonucleotide. Nicotinate D-ribonucleotide + Diphosphate + ADP + Orthophosphate <=> Nicotinate + 5-Phospho-alpha-D-ribose 1-diphosphate + ATP + H2O + H+ (R01724, EC 6.3.4.21). Catalysed by nicotinate phosphoribosyltransferase: LZ3411_0574.
  Pyridoxine <=> Pyridoxine phosphate. ATP + Pyridoxine <=> ADP + Pyridoxine phosphate (R01909, EC 2.7.1.35). Catalysed by pyridoxine kinase: LZ3411_0094.
  L-Cysteine => [Enzyme]-S-sulfanylcysteine. [Enzyme]-cysteine + L-Cysteine <=> [Enzyme]-S-sulfanylcysteine + L-Alanine (R07460, EC 2.8.1.7). Catalysed by cysteine desulfurase: LZ3411_0977, LZ3411_1605.
  Octanoic acid => [Lipoyl-carrier protein E2]-N6-octanoyl-L-lysine. ATP + Octanoic acid + Lipoyl-carrier protein E2 <=> [Lipoyl-carrier protein E2]-N6-octanoyl-L-lysine + AMP + Diphosphate (R12429, EC 6.3.1.20). Catalysed by lipoate---protein ligase: LZ3411_1962, LZ3411_2222.
  7,8-Dihydrobiopterin => Tetrahydrobiopterin. Tetrahydrobiopterin + NADP+ <=> 7,8-Dihydrobiopterin + NADPH + H+ (R11765, EC 1.5.1.3). Catalysed by dihydrofolate reductase: LZ3411_1177.
  THF-polyglutamate <=> THF-polyglutamate. ATP + THF-polyglutamate(n) + L-Glutamate <=> ADP + Orthophosphate + THF-polyglutamate(n+1) (R04241, EC 6.3.2.17). Catalysed by dihydrofolate synthase / folylpolyglutamate synthase: LZ3411_1599.

## Modules complete in this genome
  C1-unit interconversion, prokaryotes (M00140)
  Coenzyme A biosynthesis, pantothenate => CoA (M00120)
  Molybdenum cofactor biosynthesis, GTP => molybdenum cofactor (M00880)
